AGORA2 Streptococcus pneumoniae 357: Exchange/demand reaction
Organism: Streptococcus pneumoniae 357
153 reactions and 101 genes.

1. Demand for ATP, Cytosolic (DM_atp_c_)
   ATP + Water -> ADP + proton + hydrogenphosphate  (cytosol)

2. DNA replication (dreplication)
   -> DNA replication  (cytosol)
   Genes: C944_RS22405 and C944_RS18360 and C944_RS22395 and C944_RS18365 and C944_RS18955 and C944_RS21670 and unknown gene and C944_RS20795 and C944_RS18950 and unknown gene and C944_RS20475 and C944_RS15465 and C944_RS19390 and C944_RS21070 and C944_RS20455 and (C944_RS22475 or C944_RS20905) and unknown gene and C944_RS15335 and C944_RS21385 and C944_RS21960 and unknown gene and C944_RS15545 and C944_RS14980

3. Protein biosynthesis (pbiosynthesis)
   -> Protein biosynthesis  (cytosol)
   Genes: C944_RS22115 and unknown gene and C944_RS13405 and C944_RS14985 and C944_RS20540 and C944_RS13660 and C944_RS0112320 and C944_RS21265 and C944_RS23165 and C944_RS13585 and C944_RS13400 and C944_RS13635 and C944_RS16910 and C944_RS13590 and C944_RS13675 and C944_RS13700 and C944_RS13710 and C944_RS21225 and C944_RS14990 and C944_RS13645 and C944_RS20220 and C944_RS19950 and C944_RS19555 and C944_RS14750 and (C944_RS22770 or C944_RS23455 or C944_RS17565) and C944_RS23230 and C944_RS17625 and C944_RS21275 and C944_RS18210 and C944_RS13610 and C944_RS23415 and C944_RS17825 and C944_RS17630 and C944_RS22870 and unknown gene and C944_RS18280 and C944_RS13620 and C944_RS21130 and unknown gene and C944_RS20630 and C944_RS14600 and C944_RS22775 and C944_RS13690 and C944_RS18115 and C944_RS22195 and C944_RS22225 and C944_RS13685 and C944_RS16790 and C944_RS13630 and C944_RS15935 and C944_RS15790 and C944_RS13625 and C944_RS13670 and C944_RS20500 and C944_RS14975 and C944_RS13655 and unknown gene and C944_RS13695 and C944_RS13640 and C944_RS15920 and C944_RS13650 and C944_RS16930 and C944_RS16025 and C944_RS13580 and C944_RS18120 and C944_RS16900 and C944_RS16630 and C944_RS20510 and C944_RS13665 and C944_RS21480 and C944_RS23210 and C944_RS13615 and unknown gene and C944_RS20215 and C944_RS13570 and C944_RS13705 and C944_RS13680

4. RNA transcription (rtranscription)
   -> RNA transcription  (cytosol)
   Genes: unknown gene and C944_RS20560 and unknown gene and C944_RS15470 and unknown genes and C944_RS17145 and C944_RS16470 and C944_RS22300 and unknown gene and C944_RS19120 and C944_RS13575

Boundary reactions, cytosol, leaves the system: 5-deoxyribose; 5-Methylthio-D-ribose; Sodium; L-homocysteine; Ubiquinol-8; teichuronic acid (GlcA + GalNac, 45 repeating unit).

Boundary reactions, cytosol, both ways: 4,5-dihydroxy-2,3-pentanedione; Produced biomass; Peptidoglycan polymer (n-1 subunits).

Boundary reactions, extracellular space, both ways: meso-2,6-Diaminoheptanedioate; 4-Aminobenzoate; 4-Amino-5-hydroxymethyl-2-methylpyrimidine; 7-Aminoclonazepam; Tyr-194 of apo-glycogenin protein (primer for glycogen synthesis); Acetate; Acetaldehyde; N-acetyl-D-glucosamine; N-acetylneuraminate; Adenine; Adenosylcobalamin; L-alanine; L-alanyl-L-aspartate; L-alanyl-L-glutamine; L-alanyl-L-glutamate; L-alanylglycine; L-alanyl-L-histidine; L-alanyl-L-leucine; L-alanyl-L-threonine; 7-Amino Nitrozepam; L-arabinose; L-arginine; L-asparagine; L-aspartate; Biotin; calcium(2+); Cadmium; cellobiose; L-cysteinylglycine; Chloramphenicol; Chloride; Carbon dioxide; Co2+; Cu2+; L-cysteine; Clonazepam; Gemcitabine; 2,2-Difluorodeoxyuridine; Ethanol; formaldehyde; Fe2+; Fe3+; Folate; Formate; D-Fructose; D-Galactose; glycolaldehyde; D-glucose; D-glucuronate; L-glutamine; L-glutamate; Glycine; Glycyl-L-asparagine; Glycyl-L-aspartate; glycine betaine; Glycerol; Gly-Cys; Glycyl-L-glutamine; Glycyl-L-glutamate; glycogen, structure 2 (glycogenin-1,6-{7[1,4-Glc], 4[1,4-Glc]}); glycogen, structure 4 (glycogenin-1,6-{2[1,4-Glc], [1,4-Glc]}); glycogen, structure 5 (glycogenin-2[1,4-Glc]); Glycylleucine; Glycyl-L-methionine; Glycylphenylalanine; Glycylproline; Glycyl-L-tyrosine; proton; Water; Hydrogen sulfide; hyaluronan; hyaluronan degradation product 1; hyaluronan biosynthesis, precursor 1; Hg2+; L-histidine; L-isoleucine; Chicory inulin; potassium; Kestose (2 fru, 1 glc inulin-type fructo-oligosaccharide); Kestopentaose (4 fru, 1 glc inulin-type fructo-oligosaccharide); Kestotetraose (3 fru, 1 glc inulin-type fructo-oligosaccharide); L-lactate; Lactulose; Lactose; L-leucine; L-lysine; Maltose; Maltohexaose; maltotriose; D-Mannose; mannotriose (beta-1,4); D-Methionine; L-methionine; L-methionyl-L-alanine; L-methionine-R-sulfoxide; L-Methionine Sulfoxide; magnesium; Mn2+; D-Mannitol; Menaquinone 7; Sodium; Nicotinate; Nicotinamide; Nitrosochloramphenicol; Ammonium; NMN; Nitrate; Nitrazepam, Benzalin, Neozepam; O2; octadecanoate (n-C18:0); Ornithine; Lead; L-phenylalanine; Protoheme; hydrogenphosphate; (R)-Pantothenate; L-proline; Putrescine; Pyridoxine; Ubiquinone-8; Raffinose; Riboflavin; sulfate; Spermidine; Stachyose; Succinate; Sucrose; Thiamin; L-threonine; trimethylamine; Trimethylamine N-oxide; Trehalose; L-tryptophan; L-tyrosine; uracil; Urea; L-valine; Xanthine; aldehydo-D-xylose; Zinc.

Genes: C944_RS22405, C944_RS18360, C944_RS22395, C944_RS18365, C944_RS18955, C944_RS21670, C944_RS20795, C944_RS18950, C944_RS20475, C944_RS15465, C944_RS19390, C944_RS21070, C944_RS20455, C944_RS22475, C944_RS20905, C944_RS15335, C944_RS21385, C944_RS21960, C944_RS15545, C944_RS14980, C944_RS22115, C944_RS13405, C944_RS14985, C944_RS20540, C944_RS13660, C944_RS0112320, C944_RS21265, C944_RS23165, C944_RS13585, C944_RS13400, C944_RS13635, C944_RS16910, C944_RS13590, C944_RS13675, C944_RS13700, C944_RS13710, C944_RS21225, C944_RS14990, C944_RS13645, C944_RS20220, C944_RS19950, C944_RS19555, C944_RS14750, C944_RS22770, C944_RS23455, C944_RS17565, C944_RS23230, C944_RS17625, C944_RS21275, C944_RS18210, C944_RS13610, C944_RS23415, C944_RS17825, C944_RS17630, C944_RS22870, C944_RS18280, C944_RS13620, C944_RS21130, C944_RS20630, C944_RS14600, C944_RS22775, C944_RS13690, C944_RS18115, C944_RS22195, C944_RS22225, C944_RS13685, C944_RS16790, C944_RS13630, C944_RS15935, C944_RS15790, C944_RS13625, C944_RS13670, C944_RS20500, C944_RS14975, C944_RS13655, C944_RS13695, C944_RS13640, C944_RS15920, C944_RS13650, C944_RS16930, C944_RS16025, C944_RS13580, C944_RS18120, C944_RS16900, C944_RS16630, C944_RS20510, C944_RS13665, C944_RS21480, C944_RS23210, C944_RS13615, C944_RS20215, C944_RS13570, C944_RS13705, C944_RS13680, C944_RS20560, C944_RS15470, C944_RS17145, C944_RS16470, C944_RS22300, C944_RS19120, C944_RS13575